604330.0 (lanl/friendlyNets): genome-scale metabolic model of Parafannyhessea umbonata
File 604330.0.xml in the GitHub repository lanl/friendlyNets.

The model has 890 reactions, 870 metabolites and 551 genes. Metabolites by compartment: cytosol 799, extracellular space 71.
The model file names no subsystems; reactions are grouped by the subsystem or pathway that their identifiers have in BiGG, VMH, KEGG or MetaCyc, so a group may be only a fragment of its pathway.

Subsystems (reactions, genes):
- Reactions with no subsystem: 217, 163
- Transport: 82, 74
- Exchange and demand reactions: 74, 0
- Purine metabolism: 59, 45
- Pyrimidine metabolism: 35, 28
- Fatty acid biosynthesis: 23, 8
- Cysteine and methionine metabolism: 16, 19
- Nicotinate and nicotinamide metabolism: 16, 14
- Porphyrin and chlorophyll metabolism: 16, 1
- Glycine, serine and threonine metabolism: 15, 17
- Arginine and proline metabolism: 14, 10
- Alanine, aspartate and glutamate metabolism: 14, 24
- Glycolysis / Gluconeogenesis: 13, 19
- Lysine biosynthesis: 13, 11
- Galactose metabolism: 13, 10
- Phenylalanine, tyrosine and tryptophan biosynthesis: 12, 10
- Terpenoid backbone biosynthesis: 12, 6
- Pantothenate and CoA biosynthesis: 11, 7
- Pentose phosphate pathway: 11, 20
- Ubiquinone and other terpenoid-quinone biosynthesis: 11, 8
- One carbon pool by folate: 10, 9
- Valine, leucine and isoleucine biosynthesis: 10, 9
- Amino sugar and nucleotide sugar metabolism: 10, 10
- Histidine metabolism: 9, 10
- Pyruvate metabolism: 9, 11
- biotin biosynthesis I: 9, 3
- Folate biosynthesis: 8, 4
- Peptidoglycan biosynthesis: 7, 5
- Starch and sucrose metabolism: 7, 8
- Citrate cycle (TCA cycle): 6, 4
- Biotin metabolism: 6, 1
- Streptomycin biosynthesis: 5, 4
- Methane metabolism: 5, 3
- Glycerophospholipid metabolism: 5, 2
- Propanoate metabolism: 5, 11
- Vitamin B6 metabolism: 5, 3
- Valine, leucine and isoleucine degradation: 4, 2
- superpathway of chorismate metabolism: 4, 1
- Sulfur metabolism: 4, 2
- molybdenum cofactor biosynthesis: 4, 4
- Glycerolipid metabolism: 3, 5
- Fructose and mannose metabolism: 3, 6
- Phenylalanine metabolism: 3, 12
- Glyoxylate and dicarboxylate metabolism: 3, 3
- Carbon fixation in photosynthetic organisms: 3, 10
- Nitrogen metabolism: 3, 1
- Butanoate metabolism: 3, 7
- D-Glutamine and D-glutamate metabolism: 3, 3
- ubiquinol-8 biosynthesis (eukaryotic): 3, 0
- glycine biosynthesis II: 3, 0
- Benzoate degradation: 2, 5
- Pentose and glucuronate interconversions: 2, 2
- Taurine and hypotaurine metabolism: 2, 4
- Riboflavin metabolism: 2, 1
- Glutathione metabolism: 2, 5
- ATP biosynthesis: 2, 7
- D-Alanine metabolism: 2, 2
- Thiamine metabolism: 2, 1
- long-chain fatty acid activation: 2, 2
- dissimilatory sulfate reduction II (to thiosulfate): 2, 0
- L-methionine biosynthesis I: 2, 0
- sulfide oxidation III (persulfide dioxygenase): 2, 0
- S-adenosyl-L-methionine cycle I: 1, 1
- (aminomethyl)phosphonate degradation: 1, 1
- Fatty Acid Degradation: 1, 1
- L-lysine biosynthesis I: 1, 1
- glycerol degradation I: 1, 1
- superpathway of phospholipid biosynthesis I (bacteria): 1, 2
- Ascorbate and aldarate metabolism: 1, 1
- Aminoacyl-tRNA biosynthesis: 1, 1
- fructoselysine and psicoselysine degradation: 1, 1
- rubber biosynthesis: 1, 1
- glycerol degradation V: 1, 1
- superpathway of methylglyoxal degradation: 1, 2
- enterobacterial common antigen biosynthesis: 1, 1
- Fatty acid elongation: 1, 1
- Selenocompound metabolism: 1, 1
- L-ascorbate degradation I (bacterial, anaerobic): 1, 2
- sedoheptulose bisphosphate bypass: 1, 1
- methylerythritol phosphate pathway I: 1, 1
- glycogen degradation I: 1, 2
- Lysine degradation: 1, 0
- Tryptophan metabolism: 1, 0
- L-lysine degradation VII: 1, 0
- poly(ribitol phosphate) wall teichoic acid biosynthesis I (B. subtilis): 1, 0
- pyridoxal 5'-phosphate biosynthesis II: 1, 0
- mixed acid fermentation: 1, 0
- L-cysteine degradation II: 1, 0
- sulfur oxidation II (Fe+3-dependent): 1, 0

Biomass reaction biomass: 0.00719528 Siroheme + 0.00719528 Calomide + 0.0251172 Phosphatidylglycerol dioctadecanoyl + 0.00719528 Sulfate + 0.00309563 Stearoyllipoteichoic acid (n=24), linked, glucose substituted + 0.0251172 phosphatidylethanolamine dioctadecanoyl + 0.00719528 Heme + 0.00719528 Putrescine + 0.0251172 Stearoylcardiolipin (B. subtilis) + 0.00719528 Spermidine + 0.00309563 tcam + 0.00719528 Ca2+ + 0.00309563 Stearoyllipoteichoic acid (n=24), linked, D-alanine substituted + 0.00719528 2-Demethylmenaquinone 8 + 0.0116907 dGTP + 0.00719528 S-Adenosyl-L-methionine + 0.409331 Glycine + 0.176189 L-Phenylalanine + RNA transcription + Protein biosynthesis + 0.161028 L-Proline + 0.00719528 Mn2+ + 0.00719528 Tetrahydrofolate + 0.00719528 FAD + 0.0544956 L-Tryptophan + 0.0151845 TTP + 0.0424026 GTP + 0.00309563 glycerol teichoic acid (n=45), linked, unsubstituted + 0.11104 L-Tyrosine + 0.186842 L-Threonine + 0.00309563 Stearoyllipoteichoic acid (n=24), linked, unsubstituted + 0.267561 L-Alanine + 0.0261242 CTP + 0.261005 L-Glutamine + 41.2914 ATP + 0.00719528 NADP + 0.056954 L-Cysteine + 0.00719528 Fe2+ + 0.00719528 BIOT + 0.193398 L-Arginine + 0.34746 L-Leucine + 0.00719528 UDP-N-acetylglucosamine + 0.00719528 CoA + 0.00719528 ACP + 0.00309563 Stearoyllipoteichoic acid (n=24), linked, N-acetyl-D-glucosamine + 0.148326 L-Aspartate + 0.00719528 TPP + 0.00309563 glycerol teichoic acid (n=45), linked, D-ala substituted + 0.00719528 Mg + 0.00309563 Bactoprenyl diphosphate + 0.00719528 NAD + DNA replication + 0.261005 L-Glutamate + 0.00309563 Peptidoglycan polymer (n subunits) + 0.0151845 dATP + 0.00719528 FMN + 0.00719528 K+ + 0.216753 L-Serine + 0.00719528 GSH + 0.00719528 Zn2+ + 0.00719528 Menaquinone 8 + 0.307716 L-Valine + 0.148326 L-Asparagine + 41.257 H+ + 0.0819482 L-Histidine + 0.113498 L-Methionine + 0.00719528 Cl- + 0.0116907 dCTP + 0.00719528 Riboflavin + 0.270429 L-Isoleucine + 0.0282247 UTP + 0.00719528 5-Methyltetrahydrofolate + 0.00719528 fe3 + 0.323695 L-Lysine + 0.00719528 10-Formyltetrahydrofolate + 0.00309563 glycerol teichoic acid (n=45), linked, glucose substituted + 0.00719528 Ubiquinone-8 + 0.00719528 Co2+ + 0.00719528 Cu2+ + 0.00719528 Pyridoxal phosphate => 0.00719528 Cobinamide + 0.00719528 apo-ACP + 0.00719528 Dimethylbenzimidazole + Biomass + 41.2498 Phosphate + 41.257 ADP + 0.0123825 Peptidoglycan polymer (n-1 subunits) + 45.354 H2O + 0.184897 PPi